One subsystem of bin15.mdl (vicru93/Community-scale-metabolic-modelling-in-AD), a genome-scale metabolic model of an organism or community that the file does not name: 10 reactions.
The model file names no subsystems; reactions are grouped by the subsystem or pathway that their identifiers have in BiGG, VMH, KEGG or MetaCyc, so a group may be only a fragment of its pathway.

- ATP + PRPP => Phosphoribosyl-ATP + PPi + H+ in the cytosol. 1-(5-phospho-D-ribosyl)-ATP:diphosphate phospho-alpha-D-ribosyl-transferase (EC 2.4.2.17), no gene assigned.
- H2O + Phosphoribosyl-ATP => PPi + 2 H+ + Phosphoribosyl-AMP in the cytosol. Phosphoribosyl-ATP pyrophosphohydrolase (EC 3.6.1.31), no gene assigned.
- Phosphoribosyl-AMP + H2O => phosphoribosylformiminoaicar-phosphate in the cytosol. 1-(5-phospho-D-ribosyl)-AMP 1,6-hydrolase (EC 3.5.4.19), no gene assigned.
- H+ + phosphoribosylformiminoaicar-phosphate => phosphoribulosylformimino-AICAR-phosphate in the cytosol. N-(5'-Phospho-D-ribosylformimino)-5-amino-1- (5''-phospho-D-ribosyl)-4-imidazolecarboxamide ketol-isomerase (EC 5.3.1.16), no gene assigned.
- L-Glutamine + phosphoribulosylformimino-AICAR-phosphate => D-erythro-imidazol-glycerol-phosphate + AICAR + L-Glutamate + 2 H+ in the cytosol. Imidazole-glycerol-3-phosphate synthase (EC 2.4.2.-, 4.3.2.10, 4.1.3.-), no gene assigned.
- imidazole acetol-phosphate + L-Glutamate => L-histidinol-phosphate + 2-Oxoglutarate in the cytosol. 5-Amino-2-oxopentanoate:2-oxoglutarate aminotransferase (EC 2.6.1.9), no gene assigned.
- H2O + L-histidinol-phosphate => L-Histidinol + Phosphate in the cytosol. L-Histidinol-phosphate phosphohydrolase (EC 3.1.3.15), no gene assigned.
- NAD + L-Histidinol => L-Histidinal + NADH + H+ in the cytosol. L-Histidinol:NAD+ oxidoreductase (EC 1.1.1.23), no gene assigned.
- H2O + NAD + L-Histidinal => NADH + 2 H+ + L-Histidine in the cytosol. L-Histidinal:NAD+ oxidoreductase (EC 1.1.1.23), no gene assigned.
- D-erythro-imidazol-glycerol-phosphate => H2O + imidazole acetol-phosphate in the cytosol. D-erythro-1-(Imidazol-4-yl)glycerol 3-phosphate hydro-lyase (EC 4.2.1.19), no gene assigned.

Subsystem: Histidine metabolism